Pyrimidine synthesis in Escherichia coli P0299438 8
Subsystem of AGORA2 Escherichia coli P0299438 8, a genome-scale metabolic model of Escherichia coli P0299438 8, version 2.01. It holds 23 reactions and 17 genes.

- 2 ATP + L-glutamine + H2O + Bicarbonate → 2 ADP + Carbamoyl phosphate + L-glutamate + 2 H+ + phosphate in the cytosol. Carbamoyl-Phosphate Synthase (Glutamine-Hydrolysing) (EC 6.3.5.5), encoded by 1116043.3.235_4.peg or 1116043.3.236_1.peg. Rhea 18636; KEGG R00575; MetaNetX MNXR96485.
- L-aspartate + Carbamoyl phosphate → N-Carbamoyl-L-aspartate + H+ + phosphate in the cytosol. aspartate carbamoyltransferase (EC 2.1.3.2), encoded by 1116043.3.4951_5.peg. Rhea 20016; KEGG R01397; MetaNetX MNXR96080.
- (S)-dihydroorotate + H2O ⇌ N-Carbamoyl-L-aspartate + H+ in the cytosol. Dihydroorotase (EC 3.5.2.3), encoded by 1116043.3.1352_6.peg. Rhea 24299; KEGG R01993; MetaNetX MNXR97428.
- ATP + L-glutamine + H2O + UTP → ADP + CTP + L-glutamate + 2 H+ + phosphate in the cytosol. CTP Synthase (Glutamine) (EC 6.3.4.2), encoded by 1116043.3.3201_19.peg. Rhea 26429; KEGG R00573; MetaNetX MNXR96945.
- (S)-dihydroorotate + Ubiquinone-8 → Orotate + Ubiquinol-8 in the cytosol. dihydoorotic acid dehydrogenase (quinone8) (EC 1.3.5.2), encoded by 1116043.3.1238_12.peg. MetaNetX MNXR68704.
- Orotate + 5-Phospho-alpha-D-ribose 1-diphosphate → Orotidine 5-phosphate + Diphosphate in the cytosol. Orotidine-5-phosphate pyrophosphate phosphoribosyltransferase (EC 2.4.2.10), encoded by 1116043.3.4267_13.peg. MetaNetX MNXR69599.
- H+ + Orotidine 5-phosphate → CO2 + UMP in the cytosol. Orotidine-5-Phosphate Decarboxylase (EC 4.1.1.23), encoded by 1116043.3.1617_14.peg. Rhea 11599; KEGG R00965; MetaNetX MNXR102190.
- (S)-dihydroorotate + Menaquinone 8 → Menaquinol 8 + Orotate in the cytosol. dihydroorotic acid (menaquinone-8) (EC 1.3.5.2), encoded by 1116043.3.1238_12.peg. MetaNetX MNXR26702.
- ATP + Uridine → ADP + H+ + UMP in the cytosol. Uridine Kinase (ATP:Uridine) (EC 2.7.1.213, 2.7.1.48), encoded by ECP02994388_RS12855. KEGG R00964; MetaNetX MNXR105162.
- Cytidine + dCTP → CMP + dCDP + H+ in the cytosol. cytidine kinase (dCTP:Cytidine) (EC 2.7.1.48), encoded by ECP02994388_RS12855. MetaNetX MNXR73903.
- Cytidine + dUTP → CMP + dUDP + H+ in the cytosol. cytidine kinase (dUTP:Cytidine) (EC 2.7.1.48), encoded by ECP02994388_RS12855. MetaNetX MNXR73904.
- Cytidine + dATP → CMP + dADP + H+ in the cytosol. cytidine kinase (dATP:Cytidine) (EC 2.7.1.48), encoded by ECP02994388_RS12855. MetaNetX MNXR59265.
- Cytidine + dGTP → CMP + dGDP + H+ in the cytosol. cytidine kinase (dGTP:Cytidine) (EC 2.7.1.48), encoded by ECP02994388_RS12855. MetaNetX MNXR73843.
- Cytidine + dTTP → CMP + dTDP + H+ in the cytosol. cytidine kinase (dTTP:Cytidine) (EC 2.7.1.48), encoded by ECP02994388_RS12855. MetaNetX MNXR73844.
- GTP + Uridine → GDP + H+ + UMP in the cytosol. uridine kinase (GTP:Uridine) (EC 2.7.1.48), encoded by ECP02994388_RS12855. KEGG R00968; MetaNetX MNXR105163.
- ITP(3-) + Uridine → H+ + IDP(3-) + UMP in the cytosol. uridine kinase (ITP:Uridine) (EC 2.7.1.48), encoded by ECP02994388_RS12855. KEGG R00970; MetaNetX MNXR105164.
- Uridine + UTP → H+ + UDP + UMP in the cytosol. uridine kinase (UTP:Uridine) (EC 2.7.1.48), encoded by ECP02994388_RS12855. MetaNetX MNXR73712.
- dCTP + Uridine → dCDP + H+ + UMP in the cytosol. uridine kinase (dCTP:Uridine) (EC 2.7.1.48), encoded by ECP02994388_RS12855. MetaNetX MNXR73895.
- dUTP + Uridine → dUDP + H+ + UMP in the cytosol. uridine kinase (dUTP:Uridine) (EC 2.7.1.48), encoded by ECP02994388_RS12855. MetaNetX MNXR73896.
- dATP + Uridine → dADP + H+ + UMP in the cytosol. uridine kinase (dATP:Uridine) (EC 2.7.1.48), encoded by ECP02994388_RS12855. MetaNetX MNXR59266.
- dGTP + Uridine → dGDP + H+ + UMP in the cytosol. uridine kinase (dGTP:Uridine) (EC 2.7.1.48), encoded by ECP02994388_RS12855. MetaNetX MNXR73814.
- dTTP + Uridine → dTDP + H+ + UMP in the cytosol. uridine kinase (dTTP:Uridine) (EC 2.7.1.48), encoded by ECP02994388_RS12855. MetaNetX MNXR73845.
- alpha-D-Ribose 5-phosphate + uracil ⇌ H2O + Pseudouridine 5-phosphate in the cytosol. yUMP synthetase (EC 4.2.1.70), encoded by (ECP02994388_RS14345 and ECP02994388_RS19190) or (ECP02994388_RS08390 and ECP02994388_RS15680 and ECP02994388_RS01470 and ECP02994388_RS13715 and ECP02994388_RS07705 and ECP02994388_RS07210). MetaNetX MNXR70083.

Genes: 1116043.3.4951_5.peg, 1116043.3.235_4.peg, 1116043.3.236_1.peg, 1116043.3.3201_19.peg, 1116043.3.1238_12.peg, 1116043.3.1352_6.peg, 1116043.3.1617_14.peg, 1116043.3.4267_13.peg, ECP02994388_RS12855, ECP02994388_RS14345, ECP02994388_RS19190, ECP02994388_RS08390, ECP02994388_RS15680, ECP02994388_RS01470, ECP02994388_RS13715, ECP02994388_RS07705, ECP02994388_RS07210